Clostridium_thermocellum_DSM_1313_SEED_model (marcelo-nd/bacarena_DF): Porphyrin and chlorophyll metabolism
Organism: Acetivibrio thermocellus DSM 1313
22 reactions and 15 genes.
The model file names no subsystems; reactions are grouped by the subsystem or pathway that their identifiers have in BiGG, VMH, KEGG or MetaCyc, so a group may be only a fragment of its pathway.

- H2O + Pheophorbide a <=> CO2 + Methanol + Pyropheophorbide a in the cytosol_0. pheophorbide-a hydrolase (decarboxylating) (EC 3.1.1.82), encoded by fig|637887.3.peg.758 or fig|637887.3.peg.540.
- ATP + (R)-1-Aminopropan-2-yl phosphate + Adenosylcobyric acid <=> ADP + Phosphate + H+ + Adenosyl cobinamide phosphate in the cytosol_0. adenosylcobyric acid:(R)-1-aminopropan-2-yl phosphate ligase (EC 6.3.1.10), encoded by fig|637887.3.peg.767.
- ATP + Adenosyl cobinamide <=> ADP + H+ + Adenosyl cobinamide phosphate in the cytosol_0. Adenosyl cobinamide kinase (EC 2.7.1.156), encoded by fig|637887.3.peg.768.
- GTP + Adenosyl cobinamide phosphate <=> PPi + H+ + Adenosylcobinamide-GDP in the cytosol_0. Adenosyl cobinamide phosphate guanyltransferase (EC 2.7.7.62), encoded by fig|637887.3.peg.768.
- alpha-Ribazole + Adenosylcobinamide-GDP <=> H+ + GMP + Calomide in the cytosol_0. Adenosylcobalamin 5'-phosphate synthase (EC 2.7.8.26), encoded by fig|637887.3.peg.769.
- GTP + Adenosyl cobinamide <=> GDP + H+ + Adenosyl cobinamide phosphate in the cytosol_0. rxn04413 (EC 2.7.1.156), encoded by fig|637887.3.peg.768.
- ATP + H+ + Cob(I)yrinate diamide <=> Triphosphate + Adenosyl cobyrinate diamide in the cytosol_0. ATP:cob(I)yrinic acid-a,c-diamide Cobeta-adenosyltransferase (EC 2.5.1.17), encoded by fig|637887.3.peg.1369.
- ATP + H+ + Cobinamide <=> Triphosphate + Adenosyl cobinamide in the cytosol_0. ATP:cobinamide Cobeta-adenosyltransferase (EC 2.5.1.17), encoded by fig|637887.3.peg.1369.
- ATP + 1-Aminopropan-2-ol + Adenosylcobyric acid <=> ADP + Phosphate + H+ + Adenosyl cobinamide in the cytosol_0. adenosylcobyric acid:(R)-1-aminopropan-2-ol ligase (ADP-forming) (EC 6.3.1.10), encoded by fig|637887.3.peg.767.
- 2 5-Aminolevulinate => 2 H2O + H+ + Porphobilinogen in the cytosol_0. 5 aminolevulinate hydro lyase adding 5 aminolevulinate and cyclizing porphobilinogen forming (EC 4.2.1.24), encoded by fig|637887.3.peg.120.
- H2O + 4 Porphobilinogen => 4 NH3 + Hydroxymethylbilane in the cytosol_0. porphobilinogen 4 2 carboxyethyl 3 carboxymethylpyrrol 2 ylmethyltransferase hydrolysing (EC 2.5.1.61, 4.3.1.8), encoded by fig|637887.3.peg.118.
- Hydroxymethylbilane <=> H2O + UroporphyrinogenIII in the cytosol_0. Hydroxymethylbilane hydro-lyase(cyclizing) (EC 4.2.1.75), encoded by fig|637887.3.peg.119.
- O2 + 2 H+ + CoproporphyrinogenIII <=> 2 H2O + 2 CO2 + ProtoporphyrinogenIX in the cytosol_0. Coproporphyrinogen:oxygen oxidoreductase(decarboxylating) (EC 1.3.3.3), encoded by fig|637887.3.peg.1026.
- Nicotinate ribonucleotide + Dimethylbenzimidazole <=> H+ + Niacin + alpha-Ribazole 5'-phosphate in the cytosol_0. Nicotinate nucleotide dimethylbenzimidazole phospho D ribosyltransferase (EC 2.4.2.21), encoded by fig|637887.3.peg.1062.
- H2O + alpha-Ribazole 5'-phosphate => Phosphate + alpha-Ribazole in the cytosol_0. alpha-ribazole 5-phosphate phosphatase (EC 3.1.3.73), encoded by fig|637887.3.peg.1644 or fig|637887.3.peg.770.
- 4 CO2 + CoproporphyrinogenIII => 4 H+ + UroporphyrinogenIII in the cytosol_0. Uroporphyrinogen-III carboxy-lyase (EC 4.1.1.37), encoded by unknown gene.
- NAD + Precorrin 2 => 2 H+ + Sirohydrochlorin + NADH in the cytosol_0. S-Adenosyl-L-methionine:uroporphyrin-III C-methyltransferase (EC 1.3.1.76), encoded by unknown gene.
- Sirohydrochlorin + Fe2+ => Siroheme + 2 H+ in the cytosol_0. S-Adenosyl-L-methionine:uroporphyrin-III C-methyltransferase (EC 4.99.1.4), encoded by unknown gene.
- 2 H+ + Heme => Protoporphyrin + Fe2+ in the cytosol_0. protoheme ferro lyase protoporphyrin forming (EC 4.99.1.1), encoded by unknown gene.
- 2 Protoporphyrin + 6 H2O => 3 O2 + 2 ProtoporphyrinogenIX in the cytosol_0. Protoporphyrinogen-IX:oxygen oxidoreductase (EC 1.3.3.4), encoded by unknown gene.
- ATP + L-Glutamate + tRNA-Glu => PPi + AMP + H+ + L-Glutamyl-tRNA-Glu in the cytosol_0. L-Glutamate:tRNA(Glu) ligase (AMP-forming) (EC 6.1.1.17, 6.1.1.24), encoded by fig|637887.3.peg.1711.
- NADPH + H+ + L-Glutamyl-tRNA-Glu <=> NADP + L-Glutamate1-semialdehyde + tRNA-Glu in the cytosol_0. L glutamate semialdehyde NADP oxidoreductaseL glutamyl tRNAGlu forming (EC 1.2.1.70), encoded by fig|637887.3.peg.116.

Genes: fig|637887.3.peg.758, fig|637887.3.peg.540, fig|637887.3.peg.767, fig|637887.3.peg.118, fig|637887.3.peg.119, fig|637887.3.peg.1369, fig|637887.3.peg.1711, fig|637887.3.peg.120, fig|637887.3.peg.768, fig|637887.3.peg.1644, fig|637887.3.peg.770, fig|637887.3.peg.1026, fig|637887.3.peg.769, fig|637887.3.peg.1062, fig|637887.3.peg.116